lipoate biosynthesis and incorporation (yeast) in an organism or community that the file does not name
Subsystem of 4_gapfilling_aucome (AuReMe/MeneVal), a genome-scale metabolic model of an organism or community that the file does not name. It holds 4 reactions and 2 genes.

1. octanoyl:GcvH transferase
   an octanoyl-[acp] + [glycine cleavage system lipoyl-carrier protein]-L-lysine => a [glycine-cleavage complex H protein] N6-octanoyl-L-lysine + a soluble [acyl-carrier protein] + H+  (cytosol)
   Genes: c0720

2. RXN-14950
   2 a reduced [2Fe-2S] ferredoxin + 2 S-adenosyl-L-methionine + a [glycine-cleavage complex H protein] N6-octanoyl-L-lysine + 2 a sulfurated => 2 an oxidized [2Fe-2S] ferredoxin + a [glycine-cleavage complex H protein] N6-[(R)-lipoyl]-L-lysine + 2 L-methionine + 2 5'-deoxyadenosine + 2 an unsulfurated  (cytosol)
   Genes: c0718

3. RXN-14957
   2 S-adenosyl-L-methionine + a [pyruvate dehydrogenase E2 protein] N6-octanoyl-L-lysine + 2 a sulfurated + 2 a reduced [2Fe-2S] ferredoxin => a [pyruvate dehydrogenase E2 protein] N6-lipoyl-L-lysine + 2 L-methionine + 2 5'-deoxyadenosine + 2 an unsulfurated + 2 an oxidized [2Fe-2S] ferredoxin  (cytosol)
   Genes: c0718

4. RXN-14959
   2 a sulfurated + 2 S-adenosyl-L-methionine + a [2-oxoglutarate-dehydrogenase E2 protein] N6-octanoyl-L-lysine + 2 a reduced [2Fe-2S] ferredoxin => 2 5'-deoxyadenosine + 2 an unsulfurated + 2 an oxidized [2Fe-2S] ferredoxin + a [2-oxoglutarate dehydrogenase E2 protein] N6-lipoyl-L-lysine + 2 L-methionine  (cytosol)
   Genes: c0718

Genes: c0720, c0718